Cardiolipin Biosynthesis CL(i-14:0/16:0/i-17:0/20:0) (PW321425)

Organism: Mus musculus
Category: Metabolic
Propagated by homology from PW237563

Summary
Cardiolipin (CL) is an important component of the inner mitochondrial membrane where it constitutes about 20% of the total lipid composition. It is essential for the optimal function of numerous enzymes that are involved in mitochondrial energy metabolism (Wikipedia). Cardiolipin biosynthesis occurs mainly in the mitochondria, but there also exists an alternative synthesis route for CDP-diacylglycerol that takes place in the endoplasmic reticulum. This second route may supplement this pathway. All membrane-localized enzymes are coloured dark green in the image. First, dihydroxyacetone phosphate (or glycerone phosphate) from glycolysis is used by the cytosolic enzyme glycerol-3-phosphate dehydrogenase [NAD(+)] to synthesize sn-glycerol 3-phosphate. Second, the mitochondrial outer membrane enzyme glycerol-3-phosphate acyltransferase esterifies an acyl-group to the sn-1 position of sn-glycerol 3-phosphate to form 1-acyl-sn-glycerol 3-phosphate (lysophosphatidic acid or LPA). Third, the enzyme 1-acyl-sn-glycerol-3-phosphate acyltransferase converts LPA into phosphatidic acid (PA or 1,2-diacyl-sn-glycerol 3-phosphate) by esterifying an acyl-group to the sn-2 position of the glycerol backbone. PA is then transferred to the inner mitochondrial membrane to continue cardiolipin synthesis. Fourth, magnesium-dependent phosphatidate cytidylyltransferase catalyzes the conversion of PA into CDP-diacylglycerol. Fifth, CDP-diacylglycerol--glycerol-3-phosphate 3-phosphatidyltransferase synthesizes phosphatidylglycerophosphate (PGP). Sixth, phosphatidylglycerophosphatase and protein-tyrosine phosphatase dephosphorylates PGP to form phosphatidylglycerol (PG). Last, cardiolipin synthase catalyzes the synthesis of cardiolipin by transferring a phosphatidyl group from a second CDP-diacylglycerol to PG. It requires a divalent metal cation cofactor.

Reactions among these elements
1. Dihydroxyacetone phosphate + NADH => Glycerol 3-phosphate + NAD; enzyme: Glycerol-3-phosphate dehydrogenase [NAD(+)], cytoplasmic (Gpd1)
2. Isotetradecanoyl-CoA + Glycerol 3-phosphate => Coenzyme A + LysoPA(i-14:0/0:0); enzyme: Glycerol-3-phosphate acyltransferase

Proteins
Glycerol-3-phosphate dehydrogenase [NAD(+)], cytoplasmic (Gpd1, P13707); Glycerol-3-phosphate dehydrogenase [NAD(+)], cytoplasmic (Gpd1, Q5DTS5); 1-Acyl-sn-glycerol-3-phosphate acyltransferase epsilon (Agpat5, Q9D1E8); 1-acyl-sn-glycerol-3-phosphate acyltransferase epsilon (Agpat5, Q8CGN6); Phosphatidate cytidylyltransferase 2 (Cds2, Q99L43); Phosphatidate cytidylyltransferase 2 (Cds2, Q6NSU1); CDP-diacylglycerol--glycerol-3-phosphate 3-phosphatidyltransferase, mitochondrial (Pgs1, Q8BHF7); CDP-diacylglycerol--glycerol-3-phosphate 3-phosphatidyltransferase, mitochondrial (Pgs1, Q8R4R7); Phosphatidylglycerophosphatase and protein-tyrosine phosphatase 1 (Ptpmt1, Q66GT5); Phosphatidylglycerophosphatase and protein-tyrosine phosphatase 1 (Ptpmt1, Q9D622); Glycerol-3-phosphate acyltransferase; Cardiolipin synthase

Genes in the diagram
Gpam, Crls1

Metabolites
Coenzyme A; Cytidine monophosphate; Cytidine triphosphate; Dihydroxyacetone phosphate; Glycerol 3-phosphate; Hydrogen Ion; Isotetradecanoyl-CoA; LysoPA(i-14:0/0:0); NAD; NADH; PG(16:0/16:0); Phosphate; Pyrophosphate; Water